One subsystem of CP063780 (sDiegoMart/coralme), a genome-scale metabolic model of an organism or community that the file does not name: 98 reactions and 40 genes.
The model file names no subsystems; reactions are grouped by the subsystem or pathway that their identifiers have in BiGG, VMH, KEGG or MetaCyc, so a group may be only a fragment of its pathway.

1. 3-oxoacyl-[acyl-carrier-protein] reductase (n-C4:0), EC 1.1.1.100
   H+ + NADPH + Acetoacetyl-ACP <=> NADP+ + (3R)-3-Hydroxyacyl-[acyl-carrier protein]  (cytosol)
   Genes: G_PA14_25660

2. 3-hydroxyacyl-[acyl-carrier-protein] dehydratase (n-C4:0), EC 4.2.1.58, 4.2.1.59
   (3R)-3-Hydroxyacyl-[acyl-carrier protein] => H2O + But-2-enoyl-[acyl-carrier protein]  (cytosol)
   Genes: G_PA14_17190

3. 3-oxoacyl-[acyl-carrier-protein] synthase (n-C6:0), EC 2.3.1.86, 2.3.1.179, 2.3.1.41
   H+ + Malonyl-[acyl-carrier protein] + Butyryl-ACP (n-C4:0ACP) => CO2 + Acyl carrier protein + 3-Oxohexanoyl-[acyl-carrier protein]  (cytosol)
   Genes: G_PA14_25690 or G_PA14_43690

4. 3-oxoacyl-[acyl-carrier-protein] reductase (n-C6:0), EC 1.1.1.100, 2.3.1.-, 2.3.1.85, 2.3.1.86
   H+ + NADPH + 3-Oxohexanoyl-[acyl-carrier protein] <=> NADP+ + (R)-3-Hydroxyhexanoyl-[acyl-carrier protein]  (cytosol)
   Genes: G_PA14_25660

5. 3-hydroxyacyl-[acyl-carrier-protein] dehydratase (n-C6:0), EC 2.3.1.-, 2.3.1.85, 2.3.1.86, 4.2.1.58, 4.2.1.59
   (R)-3-Hydroxyhexanoyl-[acyl-carrier protein] => H2O + Trans-Hex-2-enoyl-[acyl-carrier protein]  (cytosol)
   Genes: G_PA14_17190

6. Acyl-[acyl-carrier-protein] synthetase (n-C14:0), EC 6.2.1.20
   ATP + Tetradecanoate (n-C14:0) + Acyl carrier protein => AMP + Diphosphate + Myristoyl-ACP (n-C14:0ACP)  (cytosol)
   Genes: G_PA14_25670

7. 3-oxoacyl-[acyl-carrier-protein] synthase (n-C16:0), EC 2.3.1.86, 2.3.1.179, 2.3.1.41
   H+ + Malonyl-[acyl-carrier protein] + Myristoyl-ACP (n-C14:0ACP) => CO2 + Acyl carrier protein + 3-Oxohexadecanoyl-[acyl-carrier protein]  (cytosol)
   Genes: G_PA14_25690 or G_PA14_43690

8. 3-oxoacyl-[acyl-carrier-protein] reductase (n-C16:0), EC 1.1.1.100, 2.3.1.-, 2.3.1.85, 2.3.1.86
   H+ + NADPH + 3-Oxohexadecanoyl-[acyl-carrier protein] <=> NADP+ + R-3-hydroxypalmitoyl-[acyl-carrier protein]  (cytosol)
   Genes: G_PA14_25660

9. 3-hydroxyacyl-[acyl-carrier-protein] dehydratase (n-C16:0), EC 2.3.1.-, 2.3.1.85, 2.3.1.86, 4.2.1.59, 4.2.1.61
   R-3-hydroxypalmitoyl-[acyl-carrier protein] => H2O + Trans-Hexadec-2-enoyl-[acyl-carrier protein]  (cytosol)
   Genes: G_PA14_17190

10. Acyl-[acyl-carrier-protein] synthetase  (n-C14:1), EC 6.2.1.20
   ATP + Tetradecenoate (n-C14:1) + Acyl carrier protein => AMP + Diphosphate + Cis-tetradec-7-enoyl-[acyl-carrier protein] (n-C14:1)  (cytosol)
   Genes: G_PA14_25670

11. 3-oxoacyl-[acyl-carrier-protein] synthase (n-C16:1), EC 2.3.1.41
   H+ + Malonyl-[acyl-carrier protein] + Cis-tetradec-7-enoyl-[acyl-carrier protein] (n-C14:1) => CO2 + Acyl carrier protein + 3-oxo-cis-palm-9-eoyl-[acyl-carrier protein]  (cytosol)
   Genes: G_PA14_43690

12. 3-oxoacyl-[acyl-carrier-protein] reductase (n-C16:1), EC 1.1.1.100
   H+ + NADPH + 3-oxo-cis-palm-9-eoyl-[acyl-carrier protein] => NADP+ + (R)-3-hydroxy-cis-palm-9-eoyl-[acyl-carrier protein]  (cytosol)
   Genes: G_PA14_25660

13. 3-hydroxyacyl-[acyl-carrier-protein] dehydratase (n-C16:1), EC 4.2.1.61, 4.2.1.59
   (R)-3-hydroxy-cis-palm-9-eoyl-[acyl-carrier protein] => H2O + Trans-3-cis-9-palmitoleoyl-[acyl-carrier protein]  (cytosol)
   Genes: G_PA14_17190

14. Acyl-[acyl-carrier-protein] synthetase  (n-C16:0), EC 6.2.1.20
   ATP + Hexadecanoate (n-C16:0) + Acyl carrier protein => AMP + Diphosphate + Palmitoyl-ACP (n-C16:0ACP)  (cytosol)
   Genes: G_PA14_25670

15. 3-oxoacyl-[acyl-carrier-protein] synthase (n-C18:0), EC 2.3.1.41
   H+ + Malonyl-[acyl-carrier protein] + Palmitoyl-ACP (n-C16:0ACP) => CO2 + Acyl carrier protein + 3-Oxooctadecanoyl-[acyl-carrier protein]  (cytosol)
   Genes: G_PA14_43690

16. 3-oxoacyl-[acyl-carrier-protein] reductase (n-C18:0), EC 1.1.1.100
   H+ + NADPH + 3-Oxooctadecanoyl-[acyl-carrier protein] <=> NADP+ + (R)-3-Hydroxyoctadecanoyl-[acyl-carrier protein]  (cytosol)
   Genes: G_PA14_25660

17. 3-hydroxyacyl-[acyl-carrier-protein] dehydratase (n-C18:0), EC 2.3.1.-, 4.2.1.-, 4.2.1.61, 4.2.1.59
   (R)-3-Hydroxyoctadecanoyl-[acyl-carrier protein] => H2O + Trans-octadec-2-enoyl-[acyl-carrier protein]  (cytosol)
   Genes: G_PA14_17190

18. Acyl-[acyl-carrier-protein] synthetase  (n-C16:1)
   ATP + Hexadecenoate (n-C16:1) + Acyl carrier protein => AMP + Diphosphate + Cis-hexadec-9-enoyl-[acyl-carrier protein] (n-C16:1)  (cytosol)
   Genes: G_PA14_25670

19. 3-oxoacyl-[acyl-carrier-protein] synthase (n-C18:1), EC 2.3.1.179, 2.3.1.41
   H+ + Malonyl-[acyl-carrier protein] + Cis-hexadec-9-enoyl-[acyl-carrier protein] (n-C16:1) => CO2 + Acyl carrier protein + 3-oxo-cis-vacc-11-enoyl-[acyl-carrier protein]  (cytosol)
   Genes: G_PA14_43690

20. 3-oxoacyl-[acyl-carrier-protein] reductase (n-C18:1), EC 1.1.1.100
   H+ + NADPH + 3-oxo-cis-vacc-11-enoyl-[acyl-carrier protein] => NADP+ + (R)-3-hydroxy-cis-vacc-11-enoyl-[acyl-carrier protein]  (cytosol)
   Genes: G_PA14_25660

21. 3-hydroxyacyl-[acyl-carrier-protein] dehydratase (n-C18:1), EC 4.2.1.61, 4.2.1.59
   (R)-3-hydroxy-cis-vacc-11-enoyl-[acyl-carrier protein] => H2O + Trans-3-cis-11-vacceoyl-[acyl-carrier protein]  (cytosol)
   Genes: G_PA14_17190

22. Acyl-[acyl-carrier-protein] synthetase  (n-C18:1)
   ATP + Octadecenoate (n-C18:1) + Acyl carrier protein => AMP + Diphosphate + Cis-octadec-11-enoyl-[acyl-carrier protein] (n-C18:1)  (cytosol)
   Genes: G_PA14_25670

23. Acyl-[acyl-carrier-protein] synthetase  (n-C18:0), EC 6.2.1.20
   ATP + Octadecanoate (n-C18:0) + Acyl carrier protein => AMP + Diphosphate + Octadecanoyl-ACP (n-C18:0ACP)  (cytosol)
   Genes: G_PA14_25670

24. Acyl-[acyl-carrier-protein] synthetase  (n-C12:0), EC 6.2.1.
   ATP + Dodecanoate (n-C12:0) + Acyl carrier protein => AMP + Diphosphate + Dodecanoyl-ACP (n-C12:0ACP)  (cytosol)
   Genes: G_PA14_25670

25. 3-oxoacyl-[acyl-carrier-protein] synthase (n-C14:0), EC 2.3.1.86, 2.3.1.179, 2.3.1.41
   H+ + Malonyl-[acyl-carrier protein] + Dodecanoyl-ACP (n-C12:0ACP) => CO2 + Acyl carrier protein + 3-Oxotetradecanoyl-[acyl-carrier protein]  (cytosol)
   Genes: G_PA14_25690 or G_PA14_43690

26. 3-oxoacyl-[acyl-carrier-protein] reductase (n-C14:0), EC 1.1.1.100, 2.3.1.-, 2.3.1.85, 2.3.1.86
   H+ + NADPH + 3-Oxotetradecanoyl-[acyl-carrier protein] <=> NADP+ + (R)-3-Hydroxytetradecanoyl-[acyl-carrier protein]  (cytosol)
   Genes: G_PA14_25660

27. 3-hydroxyacyl-[acyl-carrier-protein] dehydratase (n-C14:0), EC 2.3.1.-, 2.3.1.85, 2.3.1.86, 4.2.1.59, 4.2.1.61
   (R)-3-Hydroxytetradecanoyl-[acyl-carrier protein] => H2O + Trans-Tetradec-2-enoyl-[acyl-carrier protein]  (cytosol)
   Genes: G_PA14_17190

28. Acyl-[acyl-carrier-protein] synthetase  (n-C10:0), EC 6.2.1.20
   ATP + Acyl carrier protein + Decanoate (n-C10:0) => AMP + Diphosphate + Decanoyl-ACP (n-C10:0ACP)  (cytosol)
   Genes: G_PA14_25670

29. 3-oxoacyl-[acyl-carrier-protein] synthase (n-C12:0), EC 2.3.1.86, 2.3.1.179, 2.3.1.41
   H+ + Malonyl-[acyl-carrier protein] + Decanoyl-ACP (n-C10:0ACP) => CO2 + Acyl carrier protein + 3-Oxododecanoyl-[acyl-carrier protein]  (cytosol)
   Genes: G_PA14_25690 or G_PA14_43690

30. 3-oxoacyl-[acyl-carrier-protein] reductase (n-C12:0), EC 1.1.1.100, 2.3.1.-, 2.3.1.85, 2.3.1.86
   H+ + NADPH + 3-Oxododecanoyl-[acyl-carrier protein] <=> NADP+ + (R)-3-Hydroxydodecanoyl-[acyl-carrier protein]  (cytosol)
   Genes: G_PA14_25660

31. 3-hydroxyacyl-[acyl-carrier-protein] dehydratase (n-C12:0), EC 2.3.1.-, 2.3.1.85, 2.3.1.86, 4.2.1.58, 4.2.1.59, 4.2.1.60, 4.2.1.61
   (R)-3-Hydroxydodecanoyl-[acyl-carrier protein] => H2O + Trans-Dodec-2-enoyl-[acyl-carrier protein]  (cytosol)
   Genes: G_PA14_17190

32. Acyl-[acyl-carrier-protein] synthetase  (n-C8:0), EC 6.2.1.
   ATP + Acyl carrier protein + Octanoate (n-C8:0) => AMP + Diphosphate + Octanoyl-ACP (n-C8:0ACP)  (cytosol)
   Genes: G_PA14_25670

33. 3-oxoacyl-[acyl-carrier-protein] synthase (n-C10:0), EC 2.3.1.86, 2.3.1.179, 2.3.1.41
   H+ + Malonyl-[acyl-carrier protein] + Octanoyl-ACP (n-C8:0ACP) => CO2 + Acyl carrier protein + 3-Oxodecanoyl-[acyl-carrier protein]  (cytosol)
   Genes: G_PA14_25690 or G_PA14_43690

34. 3-oxoacyl-[acyl-carrier-protein] reductase (n-C10:0), EC 1.1.1.100, 2.3.1.-, 2.3.1.85, 2.3.1.86
   H+ + NADPH + 3-Oxodecanoyl-[acyl-carrier protein] <=> NADP+ + (R)-3-Hydroxydecanoyl-[acyl-carrier protein]  (cytosol)
   Genes: G_PA14_25660

35. 3-hydroxyacyl-[acyl-carrier-protein] dehydratase (n-C10:0), EC 2.3.1.-, 2.3.1.85, 2.3.1.86, 4.2.1.58, 4.2.1.59, 4.2.1.60, 4.2.1.61
   (R)-3-Hydroxydecanoyl-[acyl-carrier protein] => H2O + Trans-Dec-2-enoyl-[acyl-carrier protein]  (cytosol)
   Genes: G_PA14_17190

36. Trans-2-decenoyl-ACP isomerase, EC 4.2.1.59, 5.3.3.14
   Trans-Dec-2-enoyl-[acyl-carrier protein] <=> Cis-dec-3-enoyl-[acyl-carrier protein] (n-C10:1)  (cytosol)
   Genes: G_PA14_43680

37. 3-oxoacyl-[acyl-carrier-protein] synthase (n-C12:1), EC 2.3.1.41
   H+ + Malonyl-[acyl-carrier protein] + Cis-dec-3-enoyl-[acyl-carrier protein] (n-C10:1) => CO2 + Acyl carrier protein + 3-oxo-cis-dodec-5-enoyl-[acyl-carrier protein]  (cytosol)
   Genes: G_PA14_43690

38. 3-oxoacyl-[acyl-carrier-protein] reductase (n-C12:1), EC 1.1.1.100
   H+ + NADPH + 3-oxo-cis-dodec-5-enoyl-[acyl-carrier protein] => NADP+ + (R)-3-hydroxy-cis-dodec-5-enoyl-[acyl-carrier protein]  (cytosol)
   Genes: G_PA14_25660

39. 3-hydroxyacyl-[acyl-carrier-protein] dehydratase (n-C12:1), EC 4.2.1.61, 4.2.1.59
   (R)-3-hydroxy-cis-dodec-5-enoyl-[acyl-carrier protein] => H2O + Trans-3-cis-5-dodecenoyl-[acyl-carrier protein]  (cytosol)
   Genes: G_PA14_17190

40. Enoyl-[acyl-carrier-protein] reductase (NADH) (n-C12:1), EC 1.3.1.9, 1.3.1.44
   H+ + NADH + Trans-3-cis-5-dodecenoyl-[acyl-carrier protein] => NAD+ + Cis-dodec-5-enoyl-[acyl-carrier protein] (n-C12:1)  (cytosol)
   Genes: G_PA14_25900

41. 3-oxoacyl-[acyl-carrier-protein] synthase (n-C14:1), EC 2.3.1.41
   H+ + Malonyl-[acyl-carrier protein] + Cis-dodec-5-enoyl-[acyl-carrier protein] (n-C12:1) => CO2 + Acyl carrier protein + 3-oxo-cis-myristol-7-eoyl-[acyl-carrier protein]  (cytosol)
   Genes: G_PA14_43690

42. 3-oxoacyl-[acyl-carrier-protein] reductase (n-C14:1), EC 1.1.1.100
   H+ + NADPH + 3-oxo-cis-myristol-7-eoyl-[acyl-carrier protein] => NADP+ + (R)-3-hydroxy-cis-myristol-7-eoyl-[acyl-carrier protein]  (cytosol)
   Genes: G_PA14_25660

43. 3-hydroxyacyl-[acyl-carrier-protein] dehydratase (n-C14:1), EC 4.2.1.61, 4.2.1.59
   (R)-3-hydroxy-cis-myristol-7-eoyl-[acyl-carrier protein] => H2O + Trans-3-cis-7-myristoleoyl-[acyl-carrier protein]  (cytosol)
   Genes: G_PA14_17190

44. Fatty-acyl-ACP hydrolase, EC 3.1.2.21
   H2O + Octanoyl-ACP (n-C8:0ACP) => H+ + Acyl carrier protein + Octanoate (n-C8:0)  (cytosol)
   Genes: G_PA14_56600

45. Fatty-acyl-ACP hydrolase, EC 3.1.2.21
   H2O + Decanoyl-ACP (n-C10:0ACP) => H+ + Acyl carrier protein + Decanoate (n-C10:0)  (cytosol)
   Genes: G_PA14_56600

46. Fatty-acyl-ACP hydrolase, EC 3.1.2.21
   H2O + Dodecanoyl-ACP (n-C12:0ACP) => H+ + Dodecanoate (n-C12:0) + Acyl carrier protein  (cytosol)
   Genes: G_PA14_56600

47. Fatty-acyl-ACP hydrolase, EC 3.1.2.14
   H2O + Cis-hexadec-9-enoyl-[acyl-carrier protein] (n-C16:1) => H+ + Hexadecenoate (n-C16:1) + Acyl carrier protein  (cytosol)
   Genes: G_PA14_56600

48. Fatty-acyl-ACP hydrolase, EC 3.1.2.14
   H2O + Palmitoyl-ACP (n-C16:0ACP) => H+ + Hexadecanoate (n-C16:0) + Acyl carrier protein  (cytosol)
   Genes: G_PA14_56600

49. Fatty-acyl-ACP hydrolase, EC 3.1.2.14
   H2O + Cis-tetradec-7-enoyl-[acyl-carrier protein] (n-C14:1) => H+ + Tetradecenoate (n-C14:1) + Acyl carrier protein  (cytosol)
   Genes: G_PA14_56600

50. Fatty-acyl-ACP hydrolase, EC 3.1.2.14
   H2O + Myristoyl-ACP (n-C14:0ACP) => H+ + Tetradecanoate (n-C14:0) + Acyl carrier protein  (cytosol)
   Genes: G_PA14_56600

51. 3-oxoacyl-[acyl-carrier-protein] synthase (n-C8:0), EC 2.3.1.86, 2.3.1.179, 2.3.1.41
   H+ + Malonyl-[acyl-carrier protein] + Hexanoyl-ACP (n-C6:0ACP) => CO2 + Acyl carrier protein + 3-Oxooctanoyl-[acyl-carrier protein]  (cytosol)
   Genes: G_PA14_25690 or G_PA14_43690

52. 3-oxoacyl-[acyl-carrier-protein] reductase (n-C8:0), EC 1.1.1.100, 2.3.1.-, 2.3.1.85, 2.3.1.86
   H+ + NADPH + 3-Oxooctanoyl-[acyl-carrier protein] <=> NADP+ + (R)-3-Hydroxyoctanoyl-[acyl-carrier protein]  (cytosol)
   Genes: G_PA14_25660

53. 3-hydroxyacyl-[acyl-carrier-protein] dehydratase (n-C8:0), EC 2.3.1.-, 2.3.1.85, 2.3.1.86, 4.2.1.58, 4.2.1.59, 4.2.1.61
   (R)-3-Hydroxyoctanoyl-[acyl-carrier protein] => H2O + Trans-Oct-2-enoyl-[acyl-carrier protein]  (cytosol)
   Genes: G_PA14_17190

54. D-alanine-D-alanine ligase (reversible), EC 6.3.2.4
   ATP + 2 D-Alanine <=> ADP + Phosphate + H+ + D-Alanyl-D-alanine  (cytosol)
   Genes: G_PA14_57320

55. UDP-N-acetylmuramoyl-L-alanyl-D-glutamyl-meso-2,6-diaminopimeloyl-D-alanyl-D-alanine synthetase, EC 6.3.2.10
   ATP + D-Alanyl-D-alanine + UDP-N-acetylmuramoyl-L-alanyl-D-gamma-glutamyl-meso-2,6-diaminopimelate => ADP + Phosphate + H+ + UDP-N-acetylmuramoyl-L-alanyl-D-glutamyl-meso-2,6-diaminopimeloyl-D-alanyl-D-alanine  (cytosol)
   Genes: G_PA14_57390

56. Phospho-N-acetylmuramoyl-pentapeptide-transferase (meso-2,6-diaminopimelate), EC 2.7.8.13
   Undecaprenyl phosphate + UDP-N-acetylmuramoyl-L-alanyl-D-glutamyl-meso-2,6-diaminopimeloyl-D-alanyl-D-alanine => UMP + Undecaprenyl-diphospho-N-acetylmuramoyl-L-alanyl-D-glutamyl-meso-2,6-diaminopimeloyl-D-alanyl-D-alanine  (cytosol)
   Genes: G_PA14_57380

57. UDP-N-acetylglucosamine-N-acetylmuramyl-(pentapeptide)pyrophosphoryl-undecaprenol N-acetylglucosamine transferase, EC 2.4.1.227
   UDP-N-acetyl-D-glucosamine + Undecaprenyl-diphospho-N-acetylmuramoyl-L-alanyl-D-glutamyl-meso-2,6-diaminopimeloyl-D-alanyl-D-alanine => H+ + UDP + Undecaprenyl-diphospho-N-acetylmuramoyl-(N-acetylglucosamine)-L-ala-D-glu-meso-2,6-diaminopimeloyl-D-ala-D-ala  (cytosol)
   Genes: G_PA14_57340

58. Ethanolamine ammonia-lyase, EC 4.3.1.7
   Ethanolamine => Ammonium + Acetaldehyde  (cytosol)
   Genes: G_PA14_11770 and G_PA14_11760

59. Fatty-acid-CoA ligase (decanoate transport via vectoral Co-A coupling), EC 6.2.1.-, 6.2.1.3
   ATP [cytosol] + CoA [cytosol] + H+ [periplasm] + Decanoate (n-C10:0) [periplasm] => H+ [cytosol] + AMP [cytosol] + Diphosphate [cytosol] + Decanoyl-CoA (n-C10:0CoA) [cytosol]
   Genes: G_PA14_21370 or G_PA14_21340 or G_PA14_31470 or G_PA14_13110 or G_PA14_43610

60. Fatty-acid-CoA thioesterase (decanoate), EC 3.1.2.2, 3.1.2.-
   H2O + Decanoyl-CoA (n-C10:0CoA) => H+ + CoA + Decanoate (n-C10:0)  (cytosol)
   Genes: G_PA14_12870

61. Fatty-acid-CoA ligase (dodecanoate transport via vectoral Co-A coupling), EC 6.2.1.-, 6.2.1.3
   ATP [cytosol] + CoA [cytosol] + H+ [periplasm] + Dodecanoate (n-C12:0) [periplasm] => H+ [cytosol] + AMP [cytosol] + Diphosphate [cytosol] + Dodecanoyl-CoA (n-C12:0CoA) [cytosol]
   Genes: G_PA14_21370 or G_PA14_21340 or G_PA14_31470 or G_PA14_13110 or G_PA14_43610

62. Fatty-acid-CoA thioesterase (dodecanoate), EC 3.1.2.2, 3.1.2.-
   H2O + Dodecanoyl-CoA (n-C12:0CoA) => H+ + CoA + Dodecanoate (n-C12:0)  (cytosol)
   Genes: G_PA14_12870

63. Fatty-acid-CoA ligase (tetradecanoate transport via vectoral Co-A coupling), EC 6.2.1.-, 6.2.1.3
   ATP [cytosol] + CoA [cytosol] + H+ [periplasm] + Tetradecanoate (n-C14:0) [periplasm] => H+ [cytosol] + AMP [cytosol] + Diphosphate [cytosol] + Tetradecanoyl-CoA (n-C14:0CoA) [cytosol]
   Genes: G_PA14_21370 or G_PA14_21340 or G_PA14_31470 or G_PA14_13110 or G_PA14_43610

64. Fatty-acid-CoA thioesterase (tetradecanoate), EC 3.1.2.2, 3.1.2.-
   H2O + Tetradecanoyl-CoA (n-C14:0CoA) => H+ + CoA + Tetradecanoate (n-C14:0)  (cytosol)
   Genes: G_PA14_12870

65. Fatty-acid-CoA ligase (tetradecenoate transport via vectoral Co-A coupling), EC 6.2.1.-, 6.2.1.3
   ATP [cytosol] + CoA [cytosol] + H+ [periplasm] + Tetradecenoate (n-C14:1) [periplasm] => H+ [cytosol] + AMP [cytosol] + Diphosphate [cytosol] + Tetradecenoyl-CoA (n-C14:1CoA) [cytosol]
   Genes: G_PA14_21370 or G_PA14_21340 or G_PA14_31470 or G_PA14_13110 or G_PA14_43610

66. Fatty-acid-CoA thioesterase (tetradecenoate), EC 3.1.2.-
   H2O + Tetradecenoyl-CoA (n-C14:1CoA) => H+ + CoA + Tetradecenoate (n-C14:1)  (cytosol)
   Genes: G_PA14_12870

67. Fatty-acid-CoA ligase (hexadecanoate transport via vectoral Co-A coupling), EC 6.2.1.-, 6.2.1.3
   ATP [cytosol] + CoA [cytosol] + H+ [periplasm] + Hexadecanoate (n-C16:0) [periplasm] => H+ [cytosol] + AMP [cytosol] + Diphosphate [cytosol] + Palmitoyl-CoA (n-C16:0CoA) [cytosol]
   Genes: G_PA14_21370 or G_PA14_21340 or G_PA14_31470 or G_PA14_13110 or G_PA14_43610

68. Fatty-acid-CoA thioesterase (hexadecanoate), EC 3.1.2.2, 3.1.2.22, 3.1.2.-
   H2O + Palmitoyl-CoA (n-C16:0CoA) => H+ + CoA + Hexadecanoate (n-C16:0)  (cytosol)
   Genes: G_PA14_67510 or G_PA14_12870

69. Fatty-acid-CoA ligase (hexadecenoate transport via vectoral Co-A coupling), EC 6.2.1.-, 6.2.1.3
   ATP [cytosol] + CoA [cytosol] + H+ [periplasm] + Hexadecenoate (n-C16:1) [periplasm] => H+ [cytosol] + AMP [cytosol] + Diphosphate [cytosol] + Hexadecenoyl-CoA (n-C16:1CoA) [cytosol]
   Genes: G_PA14_21370 or G_PA14_21340 or G_PA14_31470 or G_PA14_13110 or G_PA14_43610

70. Fatty-acid-CoA thioesterase (hexadecenoate), EC 3.1.2.-
   H2O + Hexadecenoyl-CoA (n-C16:1CoA) => H+ + CoA + Hexadecenoate (n-C16:1)  (cytosol)
   Genes: G_PA14_12870

71. Fatty-acid-CoA ligase (octadecanoate transport via vectoral Co-A coupling), EC 6.2.1.-, 6.2.1.3
   ATP [cytosol] + CoA [cytosol] + H+ [periplasm] + Octadecanoate (n-C18:0) [periplasm] => H+ [cytosol] + AMP [cytosol] + Diphosphate [cytosol] + Stearoyl-CoA (n-C18:0CoA) [cytosol]
   Genes: G_PA14_21370 or G_PA14_21340 or G_PA14_31470 or G_PA14_13110 or G_PA14_43610

72. Fatty-acid-CoA thioesterase (octadecanoate), EC 3.1.2.2, 3.1.2.-
   H2O + Stearoyl-CoA (n-C18:0CoA) => H+ + CoA + Octadecanoate (n-C18:0)  (cytosol)
   Genes: G_PA14_12870

73. Fatty-acid-CoA ligase (octadecenoate transport via vectoral Co-A coupling), EC 6.2.1.-, 6.2.1.3
   ATP [cytosol] + CoA [cytosol] + H+ [periplasm] + Octadecenoate (n-C18:1) [periplasm] => H+ [cytosol] + AMP [cytosol] + Diphosphate [cytosol] + Octadecenoyl-CoA (n-C18:1CoA) [cytosol]
   Genes: G_PA14_21370 or G_PA14_21340 or G_PA14_31470 or G_PA14_13110 or G_PA14_43610

74. Fatty-acid-CoA thioesterase (octadecenoate), EC 3.1.2.-
   H2O + Octadecenoyl-CoA (n-C18:1CoA) => H+ + CoA + Octadecenoate (n-C18:1)  (cytosol)
   Genes: G_PA14_12870

75. Fatty-acid-CoA ligase (hexanoate transport via vectoral Co-A coupling), EC 6.2.1.-, 6.2.1.3
   ATP [cytosol] + CoA [cytosol] + H+ [periplasm] + Hexanoate (n-C6:0) [periplasm] => H+ [cytosol] + AMP [cytosol] + Diphosphate [cytosol] + Hexanoyl-CoA (n-C6:0CoA) [cytosol]
   Genes: G_PA14_21370 or G_PA14_21340 or G_PA14_31470 or G_PA14_13110 or G_PA14_43610

76. Fatty-acid-CoA thioesterase (hexanoate), EC 3.1.2.-
   H2O + Hexanoyl-CoA (n-C6:0CoA) => H+ + CoA + Hexanoate (n-C6:0)  (cytosol)
   Genes: G_PA14_12870

77. Fatty-acid-CoA ligase (octanoate transport via vectoral Co-A coupling), EC 6.2.1.-, 6.2.1.3
   ATP [cytosol] + CoA [cytosol] + H+ [periplasm] + Octanoate (n-C8:0) [periplasm] => H+ [cytosol] + AMP [cytosol] + Diphosphate [cytosol] + Octanoyl-CoA (n-C8:0CoA) [cytosol]
   Genes: G_PA14_21370 or G_PA14_21340 or G_PA14_31470 or G_PA14_13110 or G_PA14_43610

78. Fatty-acid-CoA thioesterase (octanoate), EC 3.1.2.-
   H2O + Octanoyl-CoA (n-C8:0CoA) => H+ + CoA + Octanoate (n-C8:0)  (cytosol)
   Genes: G_PA14_12870

79. Glucosamine-1-phosphate N-acetyltransferase, EC 2.3.1.157, 2.3.1.4, 2.7.7.23
   Acetyl-CoA + D-Glucosamine 1-phosphate => H+ + CoA + N-Acetyl-D-glucosamine 1-phosphate  (cytosol)
   Genes: G_PA14_73220

80. UDP-N-acetylglucosamine diphosphorylase, EC 2.7.7.23, 2.3.1.157
   H+ + N-Acetyl-D-glucosamine 1-phosphate + UTP => Diphosphate + UDP-N-acetyl-D-glucosamine  (cytosol)
   Genes: G_PA14_73220

81. UDP-N-acetylglucosamine 1-carboxyvinyltransferase, EC 2.5.1.7
   Phosphoenolpyruvate + UDP-N-acetyl-D-glucosamine => Phosphate + UDP-N-acetyl-3-O-(1-carboxyvinyl)-D-glucosamine  (cytosol)
   Genes: G_PA14_57810

82. UDP-N-acetylenolpyruvoylglucosamine reductase, EC 1.3.1.98
   H+ + NADPH + UDP-N-acetyl-3-O-(1-carboxyvinyl)-D-glucosamine => NADP+ + UDP-N-acetylmuramate  (cytosol)
   Genes: G_PA14_25550

83. UDP-N-acetylmuramoyl-L-alanine synthetase, EC 6.3.2.8
   ATP + L-Alanine + UDP-N-acetylmuramate => ADP + Phosphate + H+ + UDP-N-acetylmuramoyl-L-alanine  (cytosol)
   Genes: G_PA14_57330

84. UDP-N-acetylmuramoyl-L-alanyl-D-glutamate synthetase, EC 6.3.2.9
   ATP + D-Glutamate + UDP-N-acetylmuramoyl-L-alanine => ADP + Phosphate + H+ + UDP-N-acetylmuramoyl-L-alanyl-D-glutamate  (cytosol)
   Genes: G_PA14_57370

85. UDP-N-acetylmuramoyl-L-alanyl-D-glutamyl-meso-2,6-diaminopimelate synthetase, EC 6.3.2.13
   ATP + Meso-2,6-Diaminoheptanedioate + UDP-N-acetylmuramoyl-L-alanyl-D-glutamate => ADP + Phosphate + H+ + UDP-N-acetylmuramoyl-L-alanyl-D-gamma-glutamyl-meso-2,6-diaminopimelate  (cytosol)
   Genes: G_PA14_57410

86. UDP-N-acetylglucosamine:undecaprenylphosphate N-acetylglucosamine -1-phosphate transferase, EC 2.4.1.-
   UDP-N-acetyl-D-glucosamine + Undecaprenyl phosphate => UMP + Undecaprenyl diphospho N-acetyl-glucosamine  (cytosol)
   Genes: G_PA14_23460

87. UTP-glucose-1-phosphate uridylyltransferase (irreversible), EC 2.7.7.64, 2.7.7.9
   H+ + D-Glucose 1-phosphate + UTP => UDPglucose + Diphosphate  (cytosol)
   Genes: G_PA14_38350

88. UDPglucose 6-dehydrogenase, EC 1.1.1.22
   H2O + UDPglucose + 2 NAD+ => 3 H+ + 2 NADH + UDPglucuronate  (cytosol)
   Genes: G_PA14_18300

89. Glutamine-fructose-6-phosphate transaminase, EC 2.6.1.16
   L-Glutamine + D-Fructose 6-phosphate => L-Glutamate + D-Glucosamine 6-phosphate  (cytosol)
   Genes: G_PA14_73170

90. Phosphoglucosamine mutase, EC 5.4.2.10
   D-Glucosamine 1-phosphate <=> D-Glucosamine 6-phosphate  (cytosol)
   Genes: G_PA14_62840

91. Glutamate racemase, EC 5.1.1.3
   D-Glutamate <=> L-Glutamate  (cytosol)
   Genes: G_PA14_61660

92. Mannose-1-phosphate guanylyltransferase (GDP), EC 2.7.7.22, 2.7.7.13, 5.3.1.8
   H+ + GDP + D-Mannose 1-phosphate => Phosphate + GDP-D-mannose  (cytosol)
   Genes: G_PA14_18380

93. Myo-inositol 1-phosphatase, EC 3.1.3.25
   H2O + 1D-myo-Inositol 1-phosphate => Phosphate + Myo-Inositol  (cytosol)
   Genes: G_PA14_14680

94. Undecaprenyl-diphosphatase, EC 3.6.1.27
   H2O + Undecaprenyl diphosphate => Phosphate + H+ + Undecaprenyl phosphate  (cytosol)
   Genes: G_PA14_39190

95. Glucose-1-phosphate thymidylyltransferase, EC 2.7.7.24
   H+ + D-Glucose 1-phosphate + DTTP => Diphosphate + DTDPglucose  (cytosol)
   Genes: G_PA14_68200

96. DTDPglucose 4,6-dehydratase, EC 4.2.1.46
   DTDPglucose => H2O + DTDP-4-dehydro-6-deoxy-D-glucose  (cytosol)
   Genes: G_PA14_68170

97. DTDP-4-dehydrorhamnose 3,5-epimerase, EC 5.1.3.13
   DTDP-4-dehydro-6-deoxy-D-glucose => DTDP-4-dehydro-6-deoxy-L-mannose  (cytosol)
   Genes: G_PA14_68210

98. DTDP-4-dehydrorhamnose reductase, EC 1.1.1.133
   H+ + NADPH + DTDP-4-dehydro-6-deoxy-L-mannose => NADP+ + DTDP-L-rhamnose  (cytosol)
   Genes: G_PA14_11250

Subsystem: Cell Envelope Biosynthesis